Path2Models BMID000000142091: Glutathione metabolism
Organism: Natronobacterium gregoryi (strain ATCC 43098 / CCM 3738 / NCIMB 2189 / SP2)
5 reactions and 4 genes.
The model assigns no subsystems; reactions are grouped by the KEGG pathway of their KEGG reaction, so a group may be only a fragment of its pathway. Arrows are two-way because the pipeline did not curate directions.

reaction | equation | compartment | EC | gene rule | PMID
6-phospho-D-gluconate:NADP+ 2-oxidoreductase (decarboxylating) | CO(2) + D-ribulose 5-phosphate(2-) + NADPH ⇌ 6-phosphonatooxy-D-gluconate + NADP(+) | intracellular | 1.1.1.-, 1.1.1.44 | gnd | -
Isocitrate:NADP+ oxidoreductase (decarboxylating) | CO(2) + 2-oxoglutarate + NADPH ⇌ NADP(+) + isocitrate(3-) | intracellular | 1.1.1.42 | icd | -
(5-Glutamyl)-peptide:amino-acid 5-glutamyltransferase | H2O + R-S-Glutathione ⇌ H(+) + R-S-Cysteinylglycine + L-glutamate | intracellular | 2.3.2.2 | NATGR_RS17780 or NATGR_RS18300 | -
glutathione gamma-glutamylaminopeptidase | H2O + glutathione ⇌ L-cysteinylglycine + L-glutamate | intracellular | 2.3.2.2, 3.4.11.4, 3.4.19.13 | NATGR_RS17780 or NATGR_RS18300 | -
glutathione:L-amino-acid 5-glutamyltransferase | H(+) + an L-amino acid + glutathione ⇌ 5-L-glutamyl amino acid + L-cysteinylglycine | intracellular | 2.3.2.2 | NATGR_RS17780 or NATGR_RS18300 | -

Genes: gnd, NATGR_RS17780, NATGR_RS18300, icd